yl_perox_manipulated (erik40021/Modeling_iGEM): Sterol Biosynthesis
Organism: an organism or community that the file does not name
29 reactions.

- 2 NADP+ + Coenzyme_A + R Mevalonate ⇌ 2 H + 2 Nicotinamide adenine dinucleotide phosphate reduced + Hydroxymethylglutaryl_CoA in the cytoplasm. Hydroxymethylglutaryl CoA reductase (EC 1.1.1.34), no gene assigned.
- H + Coenzyme_A + Hydroxymethylglutaryl_CoA ⇌ H2O + Acetyl_CoA + Acetoacetyl_CoA in the cytoplasm. Hydroxymethylglutaryl CoA synthase (EC 2.3.3.10), no gene assigned.
- H + Coenzyme_A + Hydroxymethylglutaryl_CoA ⇌ H2O + Acetyl_CoA + Acetoacetyl_CoA in the mitochondrion. Hydroxymethylglutaryl CoA synthase mitochondrial (EC 2.3.3.10), no gene assigned.
- H + Nicotinamide adenine dinucleotide phosphate reduced + Ergosta 5 7 22 24 28 tetraen 3beta ol → NADP+ + Ergosterol in the endoplasmic_reticulum. C s24 sterol reductase endoplamic reticular (EC 1.3.1.71), no gene assigned.
- ATP + R Mevalonate → H + ADP + R 5 Phosphomevalonate in the cytoplasm. mevalonate kinase atp (EC 2.7.1.36), no gene assigned.
- ATP + R 5 Phosphomevalonate → ADP + R 5 Diphosphomevalonate in the cytoplasm. phosphomevalonate kinase (EC 2.7.4.2), no gene assigned.
- ATP + R 5 Diphosphomevalonate → Phosphate + ADP + CO2 + Isopentenyl_diphosphate in the cytoplasm. diphosphomevalonate decarboxylase (EC 4.1.1.33), no gene assigned.
- Dimethylallyl_diphosphate + Isopentenyl_diphosphate → Diphosphate + Geranyl_diphosphate in the cytoplasm. dimethylallyltranstransferase (EC 2.5.1.1), no gene assigned.
- Isopentenyl_diphosphate + Geranyl_diphosphate → Diphosphate + Farnesyl_diphosphate in the cytoplasm. geranyltranstransferase (EC 2.5.1.10), no gene assigned.
- H + Nicotinamide adenine dinucleotide phosphate reduced + 2 Farnesyl_diphosphate → NADP+ + 2 Diphosphate + Squalene in the cytoplasm. Squalene synthase (EC 2.5.1.21), no gene assigned.
- Isopentenyl_diphosphate ⇌ Dimethylallyl_diphosphate in the cytoplasm. isopentenyl diphosphate D isomerase (EC 5.3.3.2), no gene assigned.
- CTP + R Mevalonate → H + CDP + R 5 Phosphomevalonate in the cytoplasm. mevalonate kinase ctp (EC 2.7.1.36), no gene assigned.
- GTP + R Mevalonate → H + GDP + R 5 Phosphomevalonate in the cytoplasm. mevalonate kinase gtp (EC 2.7.1.36), no gene assigned.
- S Squalene 2 3 epoxide → Lanosterol in the cytoplasm. lanosterol synthase (EC 5.4.99.7), no gene assigned.
- 2 H + 3 Nicotinamide adenine dinucleotide phosphate reduced + 3 O2 + Lanosterol → 4 H2O + 3 NADP+ + Formate + 4 4 dimethylcholesta 8 14 24 trienol in the cytoplasm. cytochrome P450 lanosterol 14 alpha demethylase NADP, no gene assigned.
- H + Nicotinamide adenine dinucleotide phosphate reduced + 4 4 dimethylcholesta 8 14 24 trienol → NADP+ + 4 4 dimethylzymosterol in the cytoplasm. C 14 sterol reductase, no gene assigned.
- 3 H + 3 Nicotinamide adenine dinucleotide phosphate reduced + 3 O2 + 4 4 dimethylzymosterol → 4 H2O + 3 NADP+ + 4 Methylzymosterol intermediate 1 in the cytoplasm. C 4 sterol methyl oxidase 4 4 dimethylzymosterol, no gene assigned.
- NAD+ + 4 Methylzymosterol intermediate 1 → H + CO2 + Nicotinamide adenine dinucleotide reduced + 4 Methylzymosterol intermediate 2 in the cytoplasm. C 3 sterol dehydrogenase 4 methylzymosterol (EC 5.3.3.1), no gene assigned.
- H + Nicotinamide adenine dinucleotide phosphate reduced + 4 Methylzymosterol intermediate 2 → NADP+ + 4_methylzymosterol in the cytoplasm. C 3 sterol keto reductase 4 methylzymosterol (EC 1.1.1.270), no gene assigned.
- 3 H + 3 Nicotinamide adenine dinucleotide phosphate reduced + 3 O2 + 4_methylzymosterol → 4 H2O + 3 NADP+ + zymosterol intermediate 1 in the cytoplasm. C 4 sterol methyl oxidase 4 methylzymosterol, no gene assigned.
- NAD+ + zymosterol intermediate 1 → H + CO2 + Nicotinamide adenine dinucleotide reduced + zymosterol intermediate 2 in the cytoplasm. C 3 sterol dehydrogenase zymosterol (EC 5.3.3.1), no gene assigned.
- H + Nicotinamide adenine dinucleotide phosphate reduced + zymosterol intermediate 2 → NADP+ + zymosterol in the cytoplasm. C 3 sterol keto reductase zymosterol, no gene assigned.
- O2 + S Adenosyl L methionine + zymosterol → 2 H2O + H + S Adenosyl L homocysteine + Ergosta 5 7 22 24 28 tetraen 3beta ol in the cytoplasm. cholestenol delta isomerase lumped reaction (EC 5.3.3.5), no gene assigned.
- S Adenosyl L methionine + zymosterol → H + S Adenosyl L homocysteine + fecosterol in the cytoplasm. S adenosyl methionine delta 24 sterol c methyltransferase (EC 2.1.1.41), no gene assigned.
- fecosterol → episterol in the cytoplasm. C 8 sterol isomerase, no gene assigned.
- H + Nicotinamide adenine dinucleotide phosphate reduced + O2 + episterol → 2 H2O + NADP+ + ergosta 5 7 24 28 trienol in the cytoplasm. C 5 sterol desaturase, no gene assigned.
- H + Nicotinamide adenine dinucleotide phosphate reduced + O2 + ergosta 5 7 24 28 trienol → 2 H2O + NADP+ + Ergosta 5 7 22 24 28 tetraen 3beta ol in the cytoplasm. C 22 sterol desaturase NADP, no gene assigned.
- UTP + R Mevalonate → H + UDP + R 5 Phosphomevalonate in the cytoplasm. mevalonate kinase utp (EC 2.7.1.36), no gene assigned.
- H + Nicotinamide adenine dinucleotide phosphate reduced + O2 + Squalene → NADP+ + H2O + S Squalene 2 3 epoxide in the endoplasmic_reticulum. Squalene epoxidase endoplasmic reticular NADP (EC 1.14.13.132, 1.14.14.17, 1.14.99.7), no gene assigned.